AGORA2 Escherichia coli H299: Glyoxylate and dicarboxylate metabolism
Organism: Escherichia coli H299
20 reactions and 42 genes.

1. 2-Hydroxy-3-oxoadipate glyoxylate-lyase (carboxylating) (2H3OGL)
   2-Hydroxy-3-oxoadipate + Carbon dioxide <-> 2-Oxoglutarate + glyoxylate + proton  (cytosol)
   Genes: ECOG_RS10000 or WP_001317958.1

2. glyoxalate carboligase (GLXCL), EC 4.1.1.47
   2 glyoxylate + proton -> 2-Hydroxy-3-oxopropanoate + Carbon dioxide  (cytosol)
   Genes: ECOG_RS19360 or WP_001309310.1

3. hydroxypyruvate isomerase (HPYRI), EC 5.3.1.22
   3-hydroxypyruvate <-> 2-Hydroxy-3-oxopropanoate  (cytosol)
   Genes: ECOG_RS19355 or ECOG_RS07990 or WP_000943546.1

4. tartronate semialdehyde reductase irreversible (TRSAR)
   2-Hydroxy-3-oxopropanoate + proton + Nicotinamide adenine dinucleotide - reduced -> D-glycerate + Nicotinamide adenine dinucleotide  (cytosol)
   Genes: (WP_000765839.1 or ECOG_RS05985 or ECOG_RS19350 or WP_001303675.1) or (WP_000765839.1 or ECOG_RS05985 or WP_001303675.1 or ECOG_RS19350)

5. Glycerate Kinase (GLYCK2), EC 2.7.1.165, 2.7.1.31
   ATP + D-glycerate -> D-Glycerate 2-phosphate + ADP + proton  (cytosol)
   Genes: ECOG_RS13725 or ECOG_RS09325 or WP_000789751.1

6. tartronate semialdehyde reductase, NADP (TRSARry), EC 1.1.1.60
   2-Hydroxy-3-oxopropanoate + proton + Nicotinamide adenine dinucleotide phosphate - reduced <-> D-glycerate + Nicotinamide adenine dinucleotide phosphate  (cytosol)
   Genes: (WP_001303675.1 or ECOG_RS19350 or WP_000765839.1 or ECOG_RS05985) or (ECOG_RS19350 or WP_001303675.1 or ECOG_RS05985 or WP_000765839.1)

7. Glyoxylate Oxidase (GLXO1)
   glyoxylate + Water + Nicotinamide adenine dinucleotide -> 2 proton + Nicotinamide adenine dinucleotide - reduced + oxalate(2-)  (cytosol)
   Genes: WP_000115962.1 or WP_001318108.1 or WP_000153502.1 or WP_001075662.1

8. Glyoxylate synthase, reversible (GLXS), EC 2.3.3.9
   Coenzyme A + proton + L-malate <-> Acetyl-CoA + glyoxylate + Water  (cytosol)
   Genes: 656393.3.4007_45.peg or 656393.3.5209_44.peg

9. Formate Dehydrogenase (FDH), EC 1.2.1.2
   Formate + Nicotinamide adenine dinucleotide -> Carbon dioxide + Nicotinamide adenine dinucleotide - reduced  (cytosol)
   Genes: ECOG_RS14620 or (ECOG_RS14635 or ECOG_RS14630) or ECOG_RS14625 or ECOG_RS14520 or (ECOG_RS01840 or ECOG_RS01835) or ECOG_RS01850 or ECOG_RS01845 or ECOG_RS01830

10. Glycolaldehyde dehydrogenase (GCALDDr), EC 1.2.1.21
   glycolaldehyde + Water + Nicotinamide adenine dinucleotide <-> glycolate + 2 proton + Nicotinamide adenine dinucleotide - reduced  (cytosol)
   Genes: ECOG_RS14945

11. Glycolate oxidase (GLYCTO1), EC 1.1.3.15
   glycolate + O2 -> glyoxylate + Hydrogen peroxide  (cytosol)
   Genes: unknown gene and ECOG_RS06725

12. Glycolate oxidase (GLYCTO2), EC 1.1.3.15
   glycolate + Ubiquinone-8 -> glyoxylate + Ubiquinol-8  (cytosol)
   Genes: ECOG_RS06735 and ECOG_RS06725 and ECOG_RS06730

13. Glycolate oxidase (GLYCTO3), EC 1.1.3.15
   glycolate + Menaquinone 8 -> glyoxylate + Menaquinol 8  (cytosol)
   Genes: ECOG_RS06730 and ECOG_RS06725 and ECOG_RS06735

14. Glycolate oxidase (GLYCTO4), EC 1.1.3.15
   2-Demethylmenaquinone 8 + glycolate -> 2-Demethylmenaquinol 8 + glyoxylate  (cytosol)
   Genes: ECOG_RS06725 and ECOG_RS06735 and ECOG_RS06730

15. lacaldehyde reductase (S-propane-1,2-diol forming) (LCARS), EC 1.1.1.77
   proton + (S)-lactaldehyde + Nicotinamide adenine dinucleotide - reduced <-> (S)-propane-1,2-diol + Nicotinamide adenine dinucleotide  (cytosol)
   Genes: (WP_000013592.1 or ECOG_RS07685) or (ECOG_RS07685 or WP_000013592.1)

16. Phosphoglycolate Phosphatase (PGLYCP), EC 3.1.3.18
   2-phosphonatoglycolate(3-) + Water -> glycolate + hydrogenphosphate  (cytosol)
   Genes: ECOG_RS04770 or WP_001031735.1

17. (R,R)-tartrate carboxy-lyase (D-glycerate-forming), irreversible (TARCGLYLi)
   proton + L-tartrate -> Carbon dioxide + D-glycerate  (cytosol)
   Genes: ECOG_RS12970 and ECOG_RS12970

18. L(+)-tartrate dehydratase (TARTD), EC 4.2.1.32
   L-tartrate -> Water + Oxaloacetate  (cytosol)
   Genes: ECOG_RS06265 or ECOG_RS06270

19. tartrate dehydrogenase (TARTRDH), EC 1.1.1.93
   Nicotinamide adenine dinucleotide + L-tartrate <-> proton + Nicotinamide adenine dinucleotide - reduced + Oxaloglycolate  (cytosol)
   Genes: (ECOG_RS12970 and ECOG_RS12970) or (ECOG_RS12970 or WP_000978491.1)

20. meso-Tartaric acid:NAD+ oxidoreductase (TARTRDH2), EC 1.1.1.93
   Nicotinamide adenine dinucleotide + meso-Tartrate <-> proton + Nicotinamide adenine dinucleotide - reduced + Oxaloglycolate  (cytosol)
   Genes: (ECOG_RS12970 and ECOG_RS12970) or (ECOG_RS12970 or WP_000978491.1)